1382927.3 (emmamglass/PATHGENN): Valine, leucine and isoleucine degradation
Organism: Helicobacter pylori oki898
8 reactions and 3 genes.
The model file names no subsystems; reactions are grouped by the subsystem or pathway that their identifiers have in BiGG, VMH, KEGG or MetaCyc, so a group may be only a fragment of its pathway.
Identifiers like hpyj:HPOKI898_07435 are KEGG genes, often of other species, which seem to stand in for this genome's matching genes.

1. Valine Transaminase, EC 2.6.1.42, 2.6.1.6
   L-Valine + 2-Oxoglutarate ⇌ L-Glutamate + 3-Methyl-2-oxobutanoate  (cytosol)
   Genes: hpyj:HPOKI898_07435

2. Isoleucine Transaminase, EC 2.6.1.42
   L-Isoleucine + 2-Oxoglutarate ⇌ L-Glutamate + 3MOP  (cytosol)
   Genes: hpyj:HPOKI898_07435

3. BRANCHED-CHAINAMINOTRANSFERLEU-RXN, EC 2.6.1.42, 2.6.1.6, 2.6.1.67
   L-Leucine + 2-Oxoglutarate ⇌ L-Glutamate + 4MOP  (cytosol)
   Genes: hpyj:HPOKI898_07435

4. 3-methyl-2-oxobutanoate dehydrogenase, 4-Methyl-2-oxopentanoate transforming, EC 1.2.4.4
   TPP + 4MOP + H+ ⇌ 3-Methyl-1-hydroxybutyl-TPP + CO2  (cytosol)
   Genes: vbs:EGM51_15505

5. 3-methyl-2-oxobutanoate dehydrogenase, 3-Methyl-2-oxopentanoate transforming, EC 1.2.4.4
   3MOP + TPP + H+ ⇌ 2-Methyl-1-hydroxybutyl-TPP + CO2  (cytosol)
   Genes: vbs:EGM51_15505

6. 3-methyl-2-oxobutanoate dehydrogenase, EC 1.2.4.4
   TPP + H+ + 3-Methyl-2-oxobutanoate ⇌ CO2 + 2-Methyl-1-hydroxypropyl-TPP  (cytosol)
   Genes: vbs:EGM51_15505

7. 3-methyl-2-oxobutanoate dehydrogenase, 2-Methyl-1-hydroxypropyl-ThPP transforming, EC 1.2.4.4
   2-Methyl-1-hydroxypropyl-TPP + Lipoamide ⇌ TPP + S-(2-Methylpropionyl)-dihydrolipoamide  (cytosol)
   Genes: vbs:EGM51_15505

8. 3-Hydroxy-2-methylpropanoate:NAD+ oxidoreductase, EC 1.1.1.31, 1.1.1.35
   (2R)-3-hydroxy-2-methylpropanoate + NAD ⇌ (2S)-2-methyl-3-oxopropanoate + NADH + H+  (cytosol)
   Genes: hpyj:HPOKI898_03805